Fructose and mannose metabolism in Helicobacter pylori Hp M2
Subsystem of AGORA2 Helicobacter pylori Hp M2, a genome-scale metabolic model of Helicobacter pylori Hp M2, version 2.01. It holds 9 reactions and 11 genes.
Reactions are grouped by the subsystem they have in other AGORA2 strains.

- GDP + H+ + D-Mannose 1-phosphate → GDP-alpha-D-mannose(2-) + phosphate in the cytoplasm. Mannose-1-Phosphate Guanylyltransferase (GDP) (EC 2.7.7.22), encoded by AYS02_RS00520 or AYS02_RS00520.
- GDP-alpha-D-mannose(2-) → GDP-4-dehydro-6-deoxy-alpha-D-mannose(2-) + H2O in the cytoplasm. GDP-D-Mannose Dehydratase (EC 4.2.1.47), encoded by WP_000659892.1 or AYS02_RS00525.
- GDP-4-dehydro-6-deoxy-alpha-D-mannose(2-) + H+ + NADPH → GDP-L-fucose(2-) + NADP+ in the cytoplasm. GDP-L-Fucose Synthase (EC 1.1.1.271), encoded by AYS02_RS00530.
- D-Mannose 1-phosphate ⇌ D-Mannose 6-phosphate in the cytoplasm. Phosphomannomutase (EC 5.4.2.8), encoded by AYS02_RS06555.
- D-Mannose 6-phosphate ⇌ D-Fructose 6-phosphate in the cytoplasm. Mannose-6-Phosphate Isomerase (EC 5.3.1.8), encoded by AYS02_RS00520.
- H2O + NAD+ + Salicylaldehyde ⇌ 2 H+ + NADH + Salicylic acid, o-Hydroxybenzoic acid in the cytoplasm. salicylaldehyde:NAD+ oxidoreductase, encoded by WP_000860875.1 or AYS02_RS06100.
- D-glucose ⇌ D-Fructose in the cytoplasm. xylose isomerase (EC 5.3.1.5), encoded by AYS02_RS05985 or WP_000957660.1.
- ATP + D-Fructose → ADP + D-Fructose 1-phosphate + H+ in the cytoplasm. Ketohexokinase (EC 2.7.1.3), encoded by WP_033590622.1.
- D-Fructose 1-phosphate ⇌ Dihydroxyacetone phosphate + D-Glyceraldehyde in the cytoplasm. D-Fructose 1-Phosphate D-Glyceraldehyde-3-Phosphate-Lyase (EC 4.1.2.13), encoded by AYS02_RS01155.

Genes: AYS02_RS01155, AYS02_RS00530, WP_000659892.1, AYS02_RS00525, WP_033590622.1, AYS02_RS00520, AYS02_RS06555, WP_000860875.1, AYS02_RS06100, AYS02_RS05985, WP_000957660.1